Path2Models BMID000000142069: Synthesis and degradation of ketone bodies
Organism: Mycobacterium indicus pranii MTCC 9506
4 reactions and 21 genes.
The model assigns no subsystems; reactions are grouped by the KEGG pathway of their KEGG reaction, so a group may be only a fragment of its pathway. Arrows are two-way because the pipeline did not curate directions.

reaction | equation | compartment | EC | gene rule | PMID
MNXR472_i: Acetoacetate carboxy-lyase (acetone-forming) | H(+) + acetoacetate ⇌ CO(2) + acetone | intracellular | 4.1.1.4 | MIP_05085 | -
MNXR3946_i: succinyl-CoA:acetoacetate CoA-transferase | acetoacetate + succinyl-CoA(5-) ⇌ acetoacetyl-CoA(4-) + succinate(2-) | intracellular | 2.8.3.5 | MIP_07106 | -
MNXR341_i: Acetyl-CoA:acetyl-CoA C-acetyltransferase | CoA + acetoacetyl-CoA(4-) ⇌ 2 acetyl-CoA(4-) | intracellular | 2.3.1.16, 2.3.1.9 | MIP_00213 or MIP_00215 or MIP_00318 or MIP_00959 or MIP_00974 or MIP_01002 or MIP_01256 or MIP_01433 or MIP_01517 or MIP_01569 or MIP_01780 or MIP_02216 or MIP_02256 or MIP_02948 or MIP_03985 or MIP_05710 or MIP_07297 | -
MNXR2984_i: (S)-3-hydroxy-3-methylglutaryl-CoA acetoacetate-lyase (acetyl-CoA-forming) | acetoacetate + acetyl-CoA(4-) ⇌ (3S)-3-hydroxy-3-methylglutaryl-CoA(5-) | intracellular | 4.1.3.4 | MIP_00158 or MIP_05862 | -

Genes: MIP_00213, MIP_00215, MIP_00318, MIP_00959, MIP_00974, MIP_01002, MIP_01256, MIP_01433, MIP_01517, MIP_01569, MIP_01780, MIP_02216, MIP_02256, MIP_02948, MIP_03985, MIP_05710, MIP_07297, MIP_00158, MIP_05862, MIP_05085, MIP_07106